Histidine metabolism in Escherichia coli
Subsystem of Escherichia_coli_str_K_12_substr_MG1655.mat&Lactobacillus_plantarum_JDM1.mat (Aruldoss-Immanuel/Community_model), a genome-scale metabolic model of Escherichia coli. It holds 23 reactions and 19 genes.

1. ATP phosphoribosyltransferase
   ATP + 5-Phospho-alpha-D-ribose 1-diphosphate -> Diphosphate + 1-(5-Phosphoribosyl)-ATP  (c org1)
   Genes: 511145.12.peg.2096_org1

2. phosphoribosyl-ATP pyrophosphatase
   H2O + 1-(5-Phosphoribosyl)-ATP -> H+ + Diphosphate + 1-(5-Phosphoribosyl)-AMP  (c org1)
   Genes: 511145.12.peg.2103_org1

3. phosphoribosyl-AMP cyclohydrolase
   H2O + 1-(5-Phosphoribosyl)-AMP -> 1-(5-Phosphoribosyl)-5-[(5-phosphoribosylamino)methylideneamino]imidazole-4-carboxamide  (c org1)
   Genes: 511145.12.peg.2103_org1

4. 1-(5-phosphoribosyl)-5-[(5-phosphoribosylamino)methylideneamino)imidazole-4-carboxamide isomerase
   1-(5-Phosphoribosyl)-5-[(5-phosphoribosylamino)methylideneamino]imidazole-4-carboxamide <-> 5-[(5-phospho-1-deoxyribulos-1-ylamino)methylideneamino]-1-(5-phosphoribosyl)imidazole-4-carboxamide  (c org1)
   Genes: 511145.12.peg.2101_org1

5. Imidazole-glycerol-3-phosphate synthase
   L-glutamine + 5-[(5-phospho-1-deoxyribulos-1-ylamino)methylideneamino]-1-(5-phosphoribosyl)imidazole-4-carboxamide -> 5-Amino-1-(5-Phospho-D-ribosyl)imidazole-4-carboxamide + D-erythro-1-(Imidazol-4-yl)glycerol 3-phosphate + L-glutamate(1-) + H+  (c org1)
   Genes: 511145.12.peg.2100_org1

6. imidazoleglycerol-phosphate dehydratase
   D-erythro-1-(Imidazol-4-yl)glycerol 3-phosphate -> H2O + 3-(Imidazol-4-yl)-2-oxopropyl phosphate  (c org1)
   Genes: 511145.12.peg.2099_org1

7. Histidinol-phosphate aminotransferase (EC 2.6.1.9)
   2-Oxoglutarate + L-Histidinol phosphate <-> L-glutamate(1-) + 3-(Imidazol-4-yl)-2-oxopropyl phosphate  (c org1)
   Genes: 511145.12.peg.2098_org1

8. histidinol-phosphatase
   H2O + L-Histidinol phosphate -> L-Histidinol + phosphate  (c org1)
   Genes: 511145.12.peg.2099_org1

9. histidinol dehydrogenase
   H2O + L-Histidinol + 2 NAD+ -> 3 H+ + L-histidine + 2 NADH  (c org1)
   Genes: 511145.12.peg.2097_org1

10. L-histidinol:NAD+ oxidoreductase
   L-Histidinol + NAD+ <-> H+ + L-Histidinal + NADH  (c org1)
   Genes: 511145.12.peg.2097_org1

11. L-histidinal:NAD+ oxidoreductase
   H2O + L-Histidinal + NAD+ -> 2 H+ + L-histidine + NADH  (c org1)
   Genes: 511145.12.peg.2097_org1

12. ATP phosphoribosyltransferase
   ATP + 5-Phospho-alpha-D-ribose 1-diphosphate -> Diphosphate + 1-(5-Phosphoribosyl)-ATP  (c org2)
   Genes: 644042.15.peg.2123_org2 and 644042.15.peg.2124_org2

13. phosphoribosyl-ATP pyrophosphatase
   H2O + 1-(5-Phosphoribosyl)-ATP -> H+ + Diphosphate + 1-(5-Phosphoribosyl)-AMP  (c org2)
   Genes: 644042.15.peg.2116_org2 and 644042.15.peg.2117_org2

14. phosphoribosyl-AMP cyclohydrolase
   H2O + 1-(5-Phosphoribosyl)-AMP -> 1-(5-Phosphoribosyl)-5-[(5-phosphoribosylamino)methylideneamino]imidazole-4-carboxamide  (c org2)
   Genes: 644042.15.peg.2116_org2 and 644042.15.peg.2117_org2

15. 1-(5-phosphoribosyl)-5-[(5-phosphoribosylamino)methylideneamino)imidazole-4-carboxamide isomerase
   1-(5-Phosphoribosyl)-5-[(5-phosphoribosylamino)methylideneamino]imidazole-4-carboxamide <-> 5-[(5-phospho-1-deoxyribulos-1-ylamino)methylideneamino]-1-(5-phosphoribosyl)imidazole-4-carboxamide  (c org2)
   Genes: 644042.15.peg.2119_org2

16. Imidazole-glycerol-3-phosphate synthase
   L-glutamine + 5-[(5-phospho-1-deoxyribulos-1-ylamino)methylideneamino]-1-(5-phosphoribosyl)imidazole-4-carboxamide -> 5-Amino-1-(5-Phospho-D-ribosyl)imidazole-4-carboxamide + D-erythro-1-(Imidazol-4-yl)glycerol 3-phosphate + L-glutamate(1-) + H+  (c org2)
   Genes: 644042.15.peg.2120_org2 or 644042.15.peg.775_org2

17. imidazoleglycerol-phosphate dehydratase
   D-erythro-1-(Imidazol-4-yl)glycerol 3-phosphate -> H2O + 3-(Imidazol-4-yl)-2-oxopropyl phosphate  (c org2)
   Genes: 644042.15.peg.2121_org2

18. Histidinol-phosphate aminotransferase (EC 2.6.1.9)
   2-Oxoglutarate + L-Histidinol phosphate <-> L-glutamate(1-) + 3-(Imidazol-4-yl)-2-oxopropyl phosphate  (c org2)
   Genes: 644042.15.peg.2115_org2

19. histidinol-phosphatase
   H2O + L-Histidinol phosphate -> L-Histidinol + phosphate  (c org2)
   Genes: 644042.15.peg.2125_org2

20. histidinol dehydrogenase
   H2O + L-Histidinol + 2 NAD+ -> 3 H+ + L-histidine + 2 NADH  (c org2)
   Genes: 644042.15.peg.2122_org2

21. L-histidinol:NAD+ oxidoreductase
   L-Histidinol + NAD+ <-> H+ + L-Histidinal + NADH  (c org2)
   Genes: 644042.15.peg.2122_org2

22. L-histidinal:NAD+ oxidoreductase
   H2O + L-Histidinal + NAD+ -> 2 H+ + L-histidine + NADH  (c org2)
   Genes: 644042.15.peg.2122_org2

23. iad[c] amidohydrolase
   H2O + Indole-3-acetamide -> indole-3-acetate + Ammonium  (c org2)
   Genes: 644042.15.peg.366_org2